16bestgem Phaeodactylum tricornutum: phosphatidylcholine acyl editing
Organism: Phaeodactylum tricornutum
3 reactions and 25 genes.

- a long-chain fatty acid + CoA + ATP => a long-chain fatty acyl-CoA + diphosphate + AMP in the cytosol. long chain acyl-coa synthetase, encoded by (PHATRDRAFT_46248) or (PHATRDRAFT_45164) or (PHATRDRAFT_17720) or (PHATRDRAFT_45510) or (PHATRDRAFT_12420) or (PHATR_54151) or (PHATRDRAFT_20143) or (PHATRDRAFT_46146) or (PHATRDRAFT_41238) or (PHATRDRAFT_9896).
- an acyl-CoA + a 2-lysophosphatidylcholine <=> a phosphatidylcholine + CoA in the cytosol. 1-acyl-sn-glycero-3-phosphocholine acyltransferase, encoded by PHATRDRAFT_20460.
- a phosphatidylcholine + H2O => a 2-lysophosphatidylcholine + a fatty acid + H+ in the cytosol. Lecithinase A, encoded by (PHATRDRAFT_50084 and PHATRDRAFT_14785) or (PHATRDRAFT_1971) or (PHATRDRAFT_35781) or (PHATRDRAFT_28833) or (PHATRDRAFT_46193) or (PHATRDRAFT_47870 and PHATR_44063 and PHATRDRAFT_40919) or (PHATRDRAFT_45518) or (PHATRDRAFT_54974) or (PHATRDRAFT_43678) or (PHATRDRAFT_48799 and PHATRDRAFT_45518) or (PHATRDRAFT_42917) or (PHATRDRAFT_48799).

Genes: PHATRDRAFT_20460, PHATRDRAFT_50084, PHATRDRAFT_14785, PHATRDRAFT_1971, PHATRDRAFT_35781, PHATRDRAFT_28833, PHATRDRAFT_46193, PHATRDRAFT_47870, PHATR_44063, PHATRDRAFT_40919, PHATRDRAFT_45518, PHATRDRAFT_54974, PHATRDRAFT_43678, PHATRDRAFT_48799, PHATRDRAFT_42917, PHATRDRAFT_46248, PHATRDRAFT_45164, PHATRDRAFT_17720, PHATRDRAFT_45510, PHATRDRAFT_12420, PHATR_54151, PHATRDRAFT_20143, PHATRDRAFT_46146, PHATRDRAFT_41238, PHATRDRAFT_9896